One subsystem of Hyphomicrobium-nitrativorans (paromita98/RECONSTRUCTION-OF-GENOME-SCALE-METABOLIC-MODEL), a genome-scale metabolic model of Hyphomicrobium nitrativorans: 4 reactions and 1 gene.

1. L-Leucine:2-oxoglutarate aminotransferase, EC 2.6.1.42
   2-Oxoglutarate + L-Leucine ⇌ L-Glutamate + 4MOP  (cytosol)
   Genes: NC_022997_1_3575948_3575118

2. L-Valine:2-oxoglutarate aminotransferase, EC 2.6.1.42
   2-Oxoglutarate + L-Valine ⇌ L-Glutamate + 3-Methyl-2-oxobutanoate  (cytosol)
   Genes: NC_022997_1_3575948_3575118

3. L-Isoleucine:2-oxoglutarate aminotransferase, EC 2.6.1.42
   2-Oxoglutarate + L-Isoleucine ⇌ L-Glutamate + 3MOP  (cytosol)
   Genes: NC_022997_1_3575948_3575118

4. 2-oxobutanoate:ferredoxin 2-oxidoreductase (CoA-propionylating), EC 1.2.7.1, 1.2.7.2
   CoA + 2-Oxobutyrate + 2 Oxidizedferredoxin → CO2 + H+ + Propionyl-CoA + 2 Reducedferredoxin  (cytosol)

Subsystem: L-valine degradation III (oxidative Stickland reaction)